Methylcitrate cycle in Escherichia coli str. K-12 substr. W3110
Subsystem of Escherichia coli W3110 SEED model (ModelSEED/ProjectNotebooks), a genome-scale metabolic model of Escherichia coli str. K-12 substr. W3110. It holds 6 reactions and 6 genes.

reaction | equation | compartment | EC | gene rule | PMID
rxn03061: (2S,3R)-3-Hydroxybutane-1,2,3-tricarboxylate hydro-lyase | Methylisocitrate <-> H2O + cis-2-Methylaconitate | cytosol | 4.2.1.99 | (peg.115) or (peg.1238) | -
rxn03060: 2-Hydroxybutane-1,2,3-tricarboxylate hydro-lyase | 2-Methylcitrate <-> H2O + cis-2-Methylaconitate | cytosol | 4.2.1.79 | peg.322 | -
rxn00986: Propanoate:CoA ligase (AMP-forming) | PPi + Propinol adenylate -> ATP + H+ + Propionate | cytosol | 6.2.1.1 | peg.3906 | -
rxn00289: (2S,3R)-3-Hydroxybutane-1,2,3-tricarboxylate pyruvate-lyase | Methylisocitrate <-> Pyruvate + Succinate | cytosol | 4.1.3.30 | peg.320 | -
rxn00675: Propinol adenylate:CoA ligase (AMP-forming) | CoA + Propinol adenylate -> AMP + Propionyl-CoA | cytosol | 6.2.1.1 | peg.3906 | -
rxn00679: 2-Methylcitrate oxaloacetate-lyase | H2O + Oxaloacetate + Propionyl-CoA -> CoA + H+ + 2-Methylcitrate | cytosol | 2.3.3.5 | peg.321 | -

Genes: peg.115, peg.1238, peg.3906, peg.320, peg.322, peg.321